Primary amine metabolism in Salmonella enterica subsp enterica serovar Typhi str P stx 12
Subsystem of AGORA2 Salmonella enterica subsp enterica serovar Typhi str P stx 12, a genome-scale metabolic model of Salmonella enterica subsp enterica serovar Typhi str P stx 12, version 2.01. It holds 3 reactions and 4 genes.

1. Octopamine hydro-lyase (deaminating) (OPMNHL)
   p-Hydroxyphenylethanolamine <=> (4-hydroxyphenyl)acetaldehyde + Ammonium  (cytosol)
   Genes: STBHUCCB_RS02910 or WP_001530644.1

2. NADH:trimethylamine-N-oxide oxidoreductase, irreversible (FTMAORi)
   Flavin adenine dinucleotide oxidized + Water + trimethylamine => Flavin adenine dinucleotide reduced + proton + Trimethylamine N-oxide  (cytosol)
   Genes: WP_000790669.1 or STBHUCCB_RS18800

3. NADH:trimethylamine-N-oxide oxidorductase, irreversible (NTMAORi)
   2 proton + Nicotinamide adenine dinucleotide - reduced + Trimethylamine N-oxide => Water + Nicotinamide adenine dinucleotide + trimethylamine  (cytosol)
   Genes: STBHUCCB_RS18800 or WP_000790669.1

Genes: WP_000790669.1, STBHUCCB_RS18800, STBHUCCB_RS02910, WP_001530644.1